Nucleotide interconversion in Staphylococcus aureus M0326
Subsystem of AGORA2 Staphylococcus aureus M0326, a genome-scale metabolic model of Staphylococcus aureus M0326, version 2.01. It holds 67 reactions and 30 genes.

1. 2,3-Cyclic UMP 3-nucleotidohydrolase, EC 3.1.4.16
   2,3-cyclic UMP(1-) + H2O => 3-UMP(2-) + H+  (cytosol)
   Genes: SYE_RS16060 or SYE_RS06690
   MetaNetX MNXR34

2. 2,3-Cyclic CMP 3-nucleotidohydrolase, EC 3.1.4.16
   2,3-Cyclic CMP + H2O => 3-cmp + H+  (cytosol)
   Genes: SYE_RS16060 or SYE_RS06690
   MetaNetX MNXR35

3. 2,3-Cyclic AMP 3-nucleotidohydrolase, EC 3.1.4.16
   2,3-Cyclic AMP + H2O => 3-AMP(2-) + H+  (cytosol)
   Genes: SYE_RS06690 or SYE_RS16060
   MetaNetX MNXR36

4. 2,3-Cyclic GMP 3-nucleotidohydrolase, EC 3.1.4.16
   2,3-Cyclic GMP + H2O => 3-GMP + H+  (cytosol)
   Genes: SYE_RS16060 or SYE_RS06690
   MetaNetX MNXR37

5. Adenylate Kinase, EC 2.7.4.3
   AMP + ATP <=> 2 ADP  (cytosol)
   Genes: 1157020.3.1745_17.peg
   Rhea 12976; KEGG R00127; MetaNetX MNXR95450

6. adenylate kinase (Inorganic triphosphate), EC 2.7.4.3
   AMP + triphosphate(5-) <=> ADP + Diphosphate  (cytosol)
   Genes: SYE_RS13040
   MetaNetX MNXR480

7. Adentylate Kinase (GTP), EC 2.7.4.10, 2.7.4.4
   AMP + GTP <=> ADP + GDP  (cytosol)
   Genes: 1157020.3.1745_17.peg
   MetaNetX MNXR95452

8. Adenylate Cyclase, EC 4.6.1.1
   ATP => 3,5-cyclic AMP(1-) + Diphosphate  (cytosol)
   Genes: SYE_RS06590 or SYE_RS06590
   Rhea 15392; KEGG R00089; MetaNetX MNXR95444

9. ADPribose Diphosphatase, EC 3.6.1.13
   ADPribose + H2O => AMP + 2 H+ + alpha-D-Ribose 5-phosphate  (cytosol)
   Genes: SYE_RS09295
   MetaNetX MNXR95480

10. 3, 5-Bisphosphate Nucleotidase, EC 3.1.3.7, 3.1.3.97
   H2O + adenosine 3,5-bismonophosphate(4-) => AMP + phosphate  (cytosol)
   Rhea 10043; KEGG R00188; MetaNetX MNXR96321

11. ATPcytidine 5-Phosphotransferase, EC 2.7.1.213, 2.7.1.48
   ATP + Cytidine => ADP + CMP + H+  (cytosol)
   Genes: SYE_RS09845
   Rhea 24677; KEGG R00513; MetaNetX MNXR97041

12. cytidine kinase (GTP), EC 2.7.1.213, 2.7.1.48
   Cytidine + GTP => CMP + GDP + H+  (cytosol)
   Genes: SYE_RS09845
   Rhea 28165; KEGG R00517; MetaNetX MNXR97042

13. Cytidylate Kinase (CMP), EC 2.7.4.14, 2.7.4.25
   ATP + CMP <=> ADP + CDP  (cytosol)
   Genes: SYE_RS08935
   Rhea 11603; KEGG R00512; MetaNetX MNXR97047

14. adenylate kinase (CTP)
   AMP + CTP <=> ADP + CDP  (cytosol)
   Genes: 1157020.3.1745_17.peg

15. Nucleoside-Diphosphate Kinase (ATP:CDP), EC 2.7.4.6
   ATP + CDP <=> ADP + CTP  (cytosol)
   Genes: SYE_RS08895
   Rhea 25240; KEGG R00570; MetaNetX MNXR101936

16. ribonucleoside-triphosphate reductase (CTP), EC 1.17.4.2
   CTP + Reduced thioredoxin => dCTP + H2O + Oxidized thioredoxin  (cytosol)
   Genes: SYE_RS14935
   KEGG R02022; MetaNetX MNXR104076

17. adenylate kinase (dCTP)
   AMP + dCTP <=> ADP + dCDP  (cytosol)
   Genes: 1157020.3.1745_17.peg

18. Cytidylate Kinase (dCMP), EC 2.7.4.13, 2.7.4.14, 2.7.4.25
   ATP + dCMP <=> ADP + dCDP  (cytosol)
   Genes: SYE_RS08935
   Rhea 25097; KEGG R01665; MetaNetX MNXR97053

19. Nucleoside-Diphosphate Kinase (ATP:dCDP), EC 2.7.4.6
   ATP + dCDP <=> ADP + dCTP  (cytosol)
   Genes: SYE_RS08895
   Rhea 27681; KEGG R02326; MetaNetX MNXR101939

20. Ribonucleoside-Diphosphate Reductase (CDP), EC 1.17.4.1
   CDP + Reduced thioredoxin => dCDP + H2O + Oxidized thioredoxin  (cytosol)
   Genes: SYE_RS05325 and SYE_RS05335 and SYE_RS05330
   KEGG R02024; MetaNetX MNXR104064

21. Deoxyuridine Kinase (ATP:Deoxyuridine), EC 2.7.1.145, 2.7.1.21
   ATP + Deoxyuridine => ADP + dUMP + H+  (cytosol)
   Genes: SYE_RS12595
   Rhea 28209; KEGG R02099; MetaNetX MNXR97817

22. Thymidylate Synthase, EC 2.1.1.45
   dUMP + 5,10-Methylenetetrahydrofolate => 7,8-Dihydrofolate + dTMP  (cytosol)
   Genes: 1157020.3.899_20.peg
   KEGG R02101; MetaNetX MNXR104889

23. DTMP Kinase, EC 2.7.4.12, 2.7.4.13, 2.7.4.9
   ATP + dTMP => ADP + dTDP  (cytosol)
   Genes: SYE_RS17585
   Rhea 13520; KEGG R02094; MetaNetX MNXR97804

24. adenylate kinase (dTTP)
   AMP + dTTP <=> ADP + dTDP  (cytosol)
   Genes: 1157020.3.1745_17.peg

25. Nucleoside-Diphosphate Kinase (ATP:dTDP), EC 2.7.4.6
   ATP + dTDP <=> ADP + dTTP  (cytosol)
   Genes: SYE_RS08895
   Rhea 27685; KEGG R02093; MetaNetX MNXR101937

26. Deoxyuridine Phosphorylase, EC 2.4.2.1, 2.4.2.2, 2.4.2.3, 2.4.2.4
   Deoxyuridine + phosphate <=> 2-Deoxy-D-ribose 1-phosphate + uracil  (cytosol)
   Genes: (SYE_RS16015 or SYE_RS12690) or SYE_RS12680
   Rhea 22827; KEGG R02484; MetaNetX MNXR97818

27. Inosine hydrolase, EC 3.2.2.8
   H2O + Inosine => Hypoxanthine + D-ribose  (cytosol)
   Genes: SYE_RS16540
   MetaNetX MNXR69281

28. Nucleoside-Diphosphate Kinase (ATP:GDP), EC 2.7.4.6
   ATP + GDP <=> ADP + GTP  (cytosol)
   Genes: SYE_RS08895
   Rhea 27689; KEGG R00330; MetaNetX MNXR96119

29. Nucleoside-Diphosphate Kinase (ATP:UDP), EC 2.7.4.6
   ATP + UDP <=> ADP + UTP  (cytosol)
   Genes: 1157020.3.940_16.peg
   Rhea 25101; KEGG R00156; MetaNetX MNXR101935

30. CTP Synthase (NH3), EC 6.3.4.2
   ATP + Ammonium + UTP => ADP + CTP + 2 H+ + phosphate  (cytosol)
   Genes: SYE_RS12635
   Rhea 16600; KEGG R00571; MetaNetX MNXR96944

31. UTPcytidine 5-phosphotransferase, EC 2.7.1.48
   Cytidine + UTP => CMP + H+ + UDP  (cytosol)
   Genes: SYE_RS09845
   MetaNetX MNXR73672

32. ribonucleoside-triphosphate reductase (UTP), EC 1.17.4.2
   Reduced thioredoxin + UTP => dUTP + H2O + Oxidized thioredoxin  (cytosol)
   Genes: SYE_RS14935
   KEGG R02023; MetaNetX MNXR104079

33. adenylate kinase (dUTP)
   AMP + dUTP <=> ADP + dUDP  (cytosol)
   Genes: 1157020.3.1745_17.peg

34. Nucleoside-Diphosphate Kinase (ATP:dUDP), EC 2.7.4.6
   ATP + dUDP <=> ADP + dUTP  (cytosol)
   Genes: SYE_RS08895
   Rhea 28585; KEGG R02331; MetaNetX MNXR101938

35. Uridine triphosphate:AMP phosphotransferase, EC 2.7.4.10
   AMP + UTP <=> ADP + UDP  (cytosol)
   Genes: 1157020.3.1745_17.peg
   MetaNetX MNXR73615

36. 5-Nucleotidase (AMP), EC 3.1.3.5
   AMP + H2O => Adenosine + phosphate  (cytosol)
   Genes: SYE_RS15535
   Rhea 29378; KEGG R00183; MetaNetX MNXR102037

37. Purine-Nucleoside Phosphorylase (Adenosine), EC 2.4.2.1
   Adenosine + phosphate <=> Adenine + alpha-D-Ribose 1-phosphate  (cytosol)
   Genes: SYE_RS12690 or SYE_RS16015
   Rhea 27645; KEGG R01561; MetaNetX MNXR103343

38. Purine-Nucleoside Phosphorylase (Xanthosine), EC 2.4.2.-, 2.4.2.1
   phosphate + xanthosine <=> alpha-D-Ribose 1-phosphate + Xanthine  (cytosol)
   Genes: SYE_RS16015 or SYE_RS12690
   Rhea 27641; KEGG R02297; MetaNetX MNXR103349

39. Ribonucleoside-Diphosphate Reductase (ADP), EC 1.17.4.1
   ADP + Reduced thioredoxin => dADP + H2O + Oxidized thioredoxin  (cytosol)
   Genes: SYE_RS05335 and SYE_RS05325 and SYE_RS05330
   KEGG R02017; MetaNetX MNXR104060

40. adenylate kinase (dATP)
   AMP + dATP <=> ADP + dADP  (cytosol)
   Genes: 1157020.3.1745_17.peg

41. guanylate kinase (GMPdATP), EC 2.7.4.8
   dATP + GMP <=> dADP + GDP  (cytosol)
   Genes: SYE_RS07620
   MetaNetX MNXR69139

42. Nucleoside-Diphosphate Kinase (ATP:dADP), EC 2.7.4.6
   ATP + dADP <=> ADP + dATP  (cytosol)
   Genes: SYE_RS08895
   Rhea 27677; KEGG R01137; MetaNetX MNXR101940

43. ATP:AMP Phosphotransferase Ec:2.7.4.11
   ATP + dAMP(2-) <=> ADP + dADP  (cytosol)
   Genes: SYE_RS13040
   MetaNetX MNXR68634

44. Ribonucleoside-Diphosphate Reductase (GDP), EC 1.17.4.1
   GDP + Reduced thioredoxin => dGDP + H2O + Oxidized thioredoxin  (cytosol)
   Genes: SYE_RS05325 and SYE_RS05335 and SYE_RS05330
   KEGG R02019; MetaNetX MNXR104062

45. adenylate kinase (dGTP)
   AMP + dGTP <=> ADP + dGDP  (cytosol)
   Genes: 1157020.3.1745_17.peg

46. Deoxyguanylate Kinase (dGMP:ATP), EC 2.7.4.12, 2.7.4.13, 2.7.4.8
   ATP + dGMP <=> ADP + dGDP  (cytosol)
   Genes: SYE_RS07620
   Rhea 12700; KEGG R02090; MetaNetX MNXR97320

47. Nucleoside-Diphosphate Kinase (ATP:dGDP), EC 2.7.4.6
   ATP + dGDP <=> ADP + dGTP  (cytosol)
   Genes: SYE_RS08895
   Rhea 27693; KEGG R01857; MetaNetX MNXR96118

48. Ribonucleoside-Diphosphate Reductase (UDP), EC 1.17.4.1
   Reduced thioredoxin + UDP => dUDP + H2O + Oxidized thioredoxin  (cytosol)
   Genes: SYE_RS05330 and SYE_RS05335 and SYE_RS05325
   KEGG R02018; MetaNetX MNXR104066

49. ribonucleoside-triphosphate reductase (ATP), EC 1.17.4.2
   ATP + Reduced thioredoxin => dATP + H2O + Oxidized thioredoxin  (cytosol)
   Genes: SYE_RS14935
   KEGG R02014; MetaNetX MNXR104070

50. ribonucleoside-triphosphate reductase (GTP), EC 1.17.4.2
   GTP + Reduced thioredoxin => dGTP + H2O + Oxidized thioredoxin  (cytosol)
   Genes: SYE_RS14935
   KEGG R02020; MetaNetX MNXR104073

51. Thymidine Kinase (ATP:Thymidine), EC 2.7.1.145, 2.7.1.21
   ATP + Thymidine => ADP + dTMP + H+  (cytosol)
   Genes: SYE_RS12595
   KEGG R01567; MetaNetX MNXR104885

52. uridylate kinase (UMP), EC 2.7.4.22
   ATP + UMP => ADP + UDP  (cytosol)

53. Adenylosuccinate Synthase, EC 6.3.4.4
   L-aspartate + GTP + IMP => N6-(1,2-Dicarboxyethyl)-AMP + GDP + 2 H+ + phosphate  (cytosol)
   Genes: 1157020.3.2239.peg
   Rhea 15756; KEGG R01135; MetaNetX MNXR95495

54. ITPcytidine 5-phosphotransferase, EC 2.7.4.14
   Cytidine + ITP(3-) => CMP + H+ + IDP(3-)  (cytosol)
   Genes: SYE_RS08935
   MetaNetX MNXR73711

55. Nucleoside-Diphosphate Kinase (ATP:IDP), EC 2.7.4.6
   ATP + IDP(3-) <=> ADP + ITP(3-)  (cytosol)
   Genes: SYE_RS08895
   Rhea 30350; KEGG R00722; MetaNetX MNXR101941

56. Deoxyadenosine Kinase, EC 2.7.1.145, 2.7.1.74, 2.7.1.76
   ATP + 2-deoxyadenosine => ADP + dAMP(2-) + H+  (cytosol)
   Genes: (SYE_RS04475 or SYE_RS04470) and (SYE_RS04470 or SYE_RS04475)
   Rhea 23455; KEGG R02089; MetaNetX MNXR97079

57. 5-Nucleotidase (dAMP), EC 3.1.3.5, 3.1.3.89
   dAMP(2-) + H2O => 2-deoxyadenosine + phosphate  (cytosol)
   Genes: SYE_RS15535
   Rhea 29374; KEGG R02088; MetaNetX MNXR102036

58. Guanylate Kinase (GMP:ATP), EC 2.7.4.8
   ATP + GMP <=> ADP + GDP  (cytosol)
   Genes: SYE_RS07620
   Rhea 20783; KEGG R00332; MetaNetX MNXR100144

59. GMP Reductase, EC 1.7.1.7
   GMP + 2 H+ + NADPH => IMP + NADP+ + Ammonium  (cytosol)
   Genes: 1157020.3.812.peg
   Rhea 17188; KEGG R01134; MetaNetX MNXR100382

60. IMP Dehydrogenase, EC 1.1.1.205
   H2O + IMP + NAD+ => H+ + NADH + Xanthosine 5-phosphate  (cytosol)
   Genes: 1157020.3.2597_21.peg
   Rhea 11711; KEGG R01130; MetaNetX MNXR100830

61. GMP Synthase, EC 6.3.5.2
   ATP + L-glutamine + H2O + Xanthosine 5-phosphate => AMP + L-glutamate + GMP + 2 H+ + Diphosphate  (cytosol)
   Genes: 1157020.3.2596_17.peg
   Rhea 11683; KEGG R01231; MetaNetX MNXR100384

62. 5-Nucleotidase (GMP), EC 3.1.3.5
   GMP + H2O => Guanosine + phosphate  (cytosol)
   Genes: SYE_RS15535
   Rhea 27717; KEGG R01227; MetaNetX MNXR100381

63. Guanosine ribohydrolase, EC 3.2.2.1
   Guanosine + H2O => Guanine + D-ribose  (cytosol)
   Genes: SYE_RS16540
   MetaNetX MNXR69180

64. 5-Nucleotidase (XMP), EC 3.1.3.5
   H2O + Xanthosine 5-phosphate => phosphate + xanthosine  (cytosol)
   Genes: SYE_RS15535
   Rhea 28533; KEGG R02719; MetaNetX MNXR102029

65. Xanthosine hydrolase, EC 3.2.2.8
   H2O + xanthosine => D-ribose + Xanthine  (cytosol)
   Genes: SYE_RS16540
   MetaNetX MNXR70077

66. 5-Nucleotidase (dGMP), EC 3.1.3.5, 3.1.3.89
   dGMP + H2O => Deoxyguanosine + phosphate  (cytosol)
   Genes: SYE_RS15535
   Rhea 29382; KEGG R01968; MetaNetX MNXR102038

67. ATP:Deoxyguanosine 5-Phosphotransferase, EC 2.7.1.113
   ATP + Deoxyguanosine => ADP + dGMP + H+  (cytosol)
   Genes: (SYE_RS04475 or SYE_RS04470) and (SYE_RS04475 or SYE_RS04470)
   MetaNetX MNXR1527